Cardiolipin Biosynthesis CL(22:5(4Z,7Z,10Z,13Z,16Z)/18:2(9Z,12Z)/16:1(9Z)/20:2(11Z,14Z)) (SMP0243263)

Organism: Homo sapiens
Category: Metabolite Pathway / Metabolic

Description:
Cardiolipin (CL) is an important component of the inner mitochondrial membrane where it constitutes about 20% of the total lipid composition. It is essential for the optimal function of numerous enzymes that are involved in mitochondrial energy metabolism (Wikipedia). Cardiolipin biosynthesis occurs mainly in the mitochondria, but there also exists an alternative synthesis route for CDP-diacylglycerol that takes place in the endoplasmic reticulum. This second route may supplement this pathway. All membrane-localized enzymes are coloured dark green in the image. First, dihydroxyacetone phosphate (or glycerone phosphate) from glycolysis is used by the cytosolic enzyme glycerol-3-phosphate dehydrogenase [NAD(+)] to synthesize sn-glycerol 3-phosphate. Second, the mitochondrial outer membrane enzyme glycerol-3-phosphate acyltransferase esterifies an acyl-group to the sn-1 position of sn-glycerol 3-phosphate to form 1-acyl-sn-glycerol 3-phosphate (lysophosphatidic acid or LPA). Third, the enzyme 1-acyl-sn-glycerol-3-phosphate acyltransferase converts LPA into phosphatidic acid (PA or 1,2-diacyl-sn-glycerol 3-phosphate) by esterifying an acyl-group to the sn-2 position of the glycerol backbone. PA is then transferred to the inner mitochondrial membrane to continue cardiolipin synthesis. Fourth, magnesium-dependent phosphatidate cytidylyltransferase catalyzes the conversion of PA into CDP-diacylglycerol. Fifth, CDP-diacylglycerol--glycerol-3-phosphate 3-phosphatidyltransferase synthesizes phosphatidylglycerophosphate (PGP). Sixth, phosphatidylglycerophosphatase and protein-tyrosine phosphatase dephosphorylates PGP to form phosphatidylglycerol (PG). Last, cardiolipin synthase catalyzes the synthesis of cardiolipin by transferring a phosphatidyl group from a second CDP-diacylglycerol to PG. It requires a divalent metal cation cofactor.

Reactions among these elements:
1. Dihydroxyacetone phosphate + NADH => Glycerol 3-phosphate + NAD; catalysed by Glycerol-3-phosphate dehydrogenase [NAD(+)], cytoplasmic (GPD1)
2. Osbondoyl-CoA + Glycerol 3-phosphate => Coenzyme A + LysoPA(22:5(4Z,7Z,10Z,13Z,16Z)/0:0); catalysed by Glycerol-3-phosphate acyltransferase (GPAM)
3. LysoPA(22:5(4Z,7Z,10Z,13Z,16Z)/0:0) + Linoleoyl-CoA => PA(22:5(4Z,7Z,10Z,13Z,16Z)/18:2(9Z,12Z)) + Coenzyme A; catalysed by 1-Acyl-sn-glycerol-3-phosphate acyltransferase epsilon (AGPAT5)
4. Cytidine triphosphate + PA(22:5(4Z,7Z,10Z,13Z,16Z)/18:2(9Z,12Z)) => Pyrophosphate + CDP-DG(22:5(4Z,7Z,10Z,13Z,16Z)/18:2(9Z,12Z)); catalysed by Phosphatidate cytidylyltransferase 2 (CDS2)
5. CDP-DG(22:5(4Z,7Z,10Z,13Z,16Z)/18:2(9Z,12Z)) + Glycerol 3-phosphate => PGP(22:5(4Z,7Z,10Z,13Z,16Z)/18:2(9Z,12Z)) + Cytidine monophosphate; catalysed by CDP-diacylglycerol--glycerol-3-phosphate 3-phosphatidyltransferase, mitochondrial (PGS1)

Proteins:
Glycerol-3-phosphate dehydrogenase [NAD(+)], cytoplasmic (GPD1, P21695); 1-Acyl-sn-glycerol-3-phosphate acyltransferase epsilon (AGPAT5, Q9NUQ2); Phosphatidate cytidylyltransferase 2 (CDS2, O95674); CDP-diacylglycerol--glycerol-3-phosphate 3-phosphatidyltransferase, mitochondrial (PGS1, Q32NB8); Phosphatidylglycerophosphatase and protein-tyrosine phosphatase 1 (PTPMT1, Q8WUK0); Cardiolipin synthase (CRLS1, Q9UJA2); Glycerol-3-phosphate acyltransferase

Genes in the diagram:
GPAM

Metabolites:
CDP-DG(22:5(4Z,7Z,10Z,13Z,16Z)/18:2(9Z,12Z)); Coenzyme A; Cytidine monophosphate; Cytidine triphosphate; Dihydroxyacetone phosphate; Glycerol 3-phosphate; Hydrogen Ion; Linoleoyl-CoA; LysoPA(22:5(4Z,7Z,10Z,13Z,16Z)/0:0); NAD; NADH; Osbondoyl-CoA; PA(22:5(4Z,7Z,10Z,13Z,16Z)/18:2(9Z,12Z)); PG(16:0/16:0); PGP(22:5(4Z,7Z,10Z,13Z,16Z)/18:2(9Z,12Z)); Phosphate; Pyrophosphate; Water

References:
PMID 16678169, PMID 21173190, PMID 22409430, PMID 18238778, PMID 24549054, PMID 7772607, PMID 14702039, PMID 17974005